AGORA2 Enterococcus faecalis B2685: Fatty acid oxidation
Organism: Enterococcus faecalis B2685
3 reactions and 5 genes.

- Acetyl-CoA + ATP + Bicarbonate → ADP + proton + Malonyl-CoA + hydrogenphosphate in the cytosol. Acetyl Coenzyme A Carboxylase (EC 6.4.1.2), encoded by SOI_RS04175.
- acyl carrier protein + Malonyl-CoA ⇌ Coenzyme A + Malonyl-[acyl-carrier protein] in the cytosol. Malonyl Coenzyme A-Acp Transacylase (EC 2.3.1.85), encoded by SOI_RS18230.
- acyl carrier protein + Acetyl-CoA ⇌ Acetyl-ACP + Coenzyme A in the cytosol. Acetyl Coenzyme A Acp Transacylase (EC 2.3.1.38), encoded by SOI_RS18245 and (SOI_RS18220 or SOI_RS05610).